# Cardiolipin Biosynthesis CL(i-12:0/14:0/a-21:0/i-24:0) (SMP0231119)

Organism: Homo sapiens
Category: Metabolite Pathway / Metabolic

## Description
Cardiolipin (CL) is an important component of the inner mitochondrial membrane where it constitutes about 20% of the total lipid composition. It is essential for the optimal function of numerous enzymes that are involved in mitochondrial energy metabolism (Wikipedia). Cardiolipin biosynthesis occurs mainly in the mitochondria, but there also exists an alternative synthesis route for CDP-diacylglycerol that takes place in the endoplasmic reticulum. This second route may supplement this pathway. All membrane-localized enzymes are coloured dark green in the image. First, dihydroxyacetone phosphate (or glycerone phosphate) from glycolysis is used by the cytosolic enzyme glycerol-3-phosphate dehydrogenase [NAD(+)] to synthesize sn-glycerol 3-phosphate. Second, the mitochondrial outer membrane enzyme glycerol-3-phosphate acyltransferase esterifies an acyl-group to the sn-1 position of sn-glycerol 3-phosphate to form 1-acyl-sn-glycerol 3-phosphate (lysophosphatidic acid or LPA). Third, the enzyme 1-acyl-sn-glycerol-3-phosphate acyltransferase converts LPA into phosphatidic acid (PA or 1,2-diacyl-sn-glycerol 3-phosphate) by esterifying an acyl-group to the sn-2 position of the glycerol backbone. PA is then transferred to the inner mitochondrial membrane to continue cardiolipin synthesis. Fourth, magnesium-dependent phosphatidate cytidylyltransferase catalyzes the conversion of PA into CDP-diacylglycerol. Fifth, CDP-diacylglycerol--glycerol-3-phosphate 3-phosphatidyltransferase synthesizes phosphatidylglycerophosphate (PGP). Sixth, phosphatidylglycerophosphatase and protein-tyrosine phosphatase dephosphorylates PGP to form phosphatidylglycerol (PG). Last, cardiolipin synthase catalyzes the synthesis of cardiolipin by transferring a phosphatidyl group from a second CDP-diacylglycerol to PG. It requires a divalent metal cation cofactor.

## References
PMID 16678169, PMID 21173190, PMID 22409430, PMID 18238778, PMID 24549054, PMID 7772607, PMID 14702039, PMID 17974005